iUL909 (iAMB-RWTH-Aachen/Opol-GSMM): Transport, Peroxisomal
Organism: an organism or community that the file does not name
38 reactions and 3 genes.
The model file names no subsystems; reactions are grouped by the subsystem or pathway that their identifiers have in BiGG, VMH, KEGG or MetaCyc, so a group may be only a fragment of its pathway.

1. 3  4 hydroxyphenyl pyruvate peroxisomal transport via proton symport
   3-(4-Hydroxyphenyl)pyruvate [cytosol] + H+ [cytosol] <=> 3-(4-Hydroxyphenyl)pyruvate [peroxisome] + H+ [peroxisome]

2. 4 hydroxy 2 oxoglutarate peroxisomal transport via diffusion
   4-Hydroxy-2-oxoglutarate [cytosol] <=> 4-Hydroxy-2-oxoglutarate [peroxisome]

3. Acetylcarnitine transport out of peroxisome
   O-Acetylcarnitine [peroxisome] => O-Acetylcarnitine [cytosol]

4. Acetate transport  peroxisomal
   Acetate [cytosol] <=> Acetate [peroxisome]

5. AKG transporter  peroxisome
   2-Oxoglutarate [cytosol] <=> 2-Oxoglutarate [peroxisome]

6. CO2 peroxisomal transport
   CO2 [cytosol] <=> CO2 [peroxisome]

7. Carnitine transport into peroxsiome
   Carnitine [cytosol] => Carnitine [peroxisome]

8. Cystathione peroxisomal transport
   L-Cystathionine [cytosol] <=> L-Cystathionine [peroxisome]

9. L erythro 4 hydroxyglutamate peroxisomal transport via diffusion
   L-erythro-4-Hydroxyglutamate [cytosol] <=> L-erythro-4-Hydroxyglutamate [peroxisome]

10. Fatty acid peroxisomal transport
   Decanoate [cytosol] => Decanoate [peroxisome]

11. Fatty acid peroxisomal transport
   Dodecanoate [cytosol] => Dodecanoate [peroxisome]

12. Fatty acid peroxisomal transport
   octanoate [cytosol] => octanoate [peroxisome]

13. Glyoxylate transport  peroxisomal
   Glyoxylate [cytosol] <=> Glyoxylate [peroxisome]

14. Homocysteine peroxisomal transport via proton symport
   H+ [cytosol] + L-Homocysteine [cytosol] <=> H+ [peroxisome] + L-Homocysteine [peroxisome]

15. NMN peroxisomal transport via proton symport
   H+ [cytosol] + Nicotinamide D-ribonucleotide [cytosol] <=> H+ [peroxisome] + Nicotinamide D-ribonucleotide [peroxisome]

16. Phosphate peroxisomal transport via proton symport
   H+ [cytosol] + Phosphate [cytosol] <=> H+ [peroxisome] + Phosphate [peroxisome]

17. Pyruvate peroxisomal transport via proton symport
   H+ [cytosol] + Pyruvate [cytosol] <=> H+ [peroxisome] + Pyruvate [peroxisome]

18. Tyrosine mitochondrial transport via proton symport
   H+ [cytosol] + L-Tyrosine [cytosol] <=> H+ [peroxisome] + L-Tyrosine [peroxisome]

19. Fatty acid peroxisomal transport via ABC system
   ATP [cytosol] + H2O [cytosol] + Tetradecenoyl-CoA [cytosol] => ADP [cytosol] + H+ [cytosol] + Phosphate [cytosol] + Tetradecenoyl-CoA [peroxisome]
   Genes: OGAPODRAFT_94548 or OGAPODRAFT_15568
   Note: PAS_chr3_0822 or PAS_chr2-2_0272

20. Fatty acyl CoA peroxisomal transport via ABC system
   ATP [cytosol] + H2O [cytosol] + Hexadecenoyl-CoA [cytosol] => ADP [cytosol] + H+ [cytosol] + Hexadecenoyl-CoA [peroxisome] + Phosphate [cytosol]
   Genes: OGAPODRAFT_94548 or OGAPODRAFT_15568
   Note: PAS_chr3_0822 or PAS_chr2-2_0272

21. Oxidized thioredoxin peroxisomal transport via diffusion
   Oxidized thioredoxin [cytosol] <=> Oxidized thioredoxin [peroxisome]

22. Reduced thioredoxin peroxisomal transport via diffusion
   Reduced thioredoxin [cytosol] <=> Reduced thioredoxin [peroxisome]

23. Coenzyme A transport, peroxisomal
   CoA [cytosol] <=> CoA [peroxisome]

24. Diphosphate transporter, peroxisome
   Diphosphate [peroxisome] <=> Diphosphate [cytosol]

25. Aspartate glutamate peroxisomal shuttle
   L-Aspartate [cytosol] + L-Glutamate [peroxisome] <=> L-Aspartate [peroxisome] + L-Glutamate [cytosol]

26. Carnitine acetylcarnitine carrier  peroxisomal
   O-Acetylcarnitine [peroxisome] + Carnitine [cytosol] => O-Acetylcarnitine [cytosol] + Carnitine [peroxisome]

27. Ammonia peroxisomal transport
   Ammonium [cytosol] <=> Ammonium [peroxisome]

28. Fatty acyl CoA peroxisomal transport via ABC system
   ATP [cytosol] + H2O [cytosol] + Octadecynoyl-CoA [cytosol] => ADP [cytosol] + H+ [cytosol] + Octadecynoyl-CoA [peroxisome] + Phosphate [cytosol]
   Genes: OGAPODRAFT_94548 or OGAPODRAFT_15568
   Note: PAS_chr3_0822 or PAS_chr2-2_0272

29. AMPATP transporter  peroxisomal
   AMP [peroxisome] + ATP [cytosol] + H+ [peroxisome] => AMP [cytosol] + ATP [peroxisome] + H+ [cytosol]
   Genes: OGAPODRAFT_99244
   Note: PAS_chr4_0347 or PAS_chr4_0122

30. ADPATP transporter  peroxisomal
   ADP [peroxisome] + ATP [cytosol] + H+ [peroxisome] => ADP [cytosol] + ATP [peroxisome] + H+ [cytosol]
   Genes: OGAPODRAFT_99244
   Note: PAS_chr4_0347 or PAS_chr4_0122

31. Fatty acid peroxisomal transport via ABC system
   ATP [cytosol] + H2O [cytosol] + Tetradecanoyl-CoA [cytosol] => ADP [cytosol] + H+ [cytosol] + Phosphate [cytosol] + Tetradecanoyl-CoA [peroxisome]
   Genes: OGAPODRAFT_94548 or OGAPODRAFT_15568
   Note: PAS_chr3_0822 or PAS_chr2-2_0272

32. Fatty acyl CoA peroxisomal transport via ABC system
   ATP [cytosol] + H2O [cytosol] + Palmitoyl-CoA [cytosol] => ADP [cytosol] + H+ [cytosol] + Phosphate [cytosol] + Palmitoyl-CoA [peroxisome]
   Genes: OGAPODRAFT_94548 or OGAPODRAFT_15568
   Note: PAS_chr3_0822 or PAS_chr2-2_0272

33. Fatty acyl CoA transport via ABC system
   ATP [cytosol] + H2O [cytosol] + Stearoyl-CoA [cytosol] => ADP [cytosol] + H+ [cytosol] + Phosphate [cytosol] + Stearoyl-CoA [peroxisome]
   Genes: OGAPODRAFT_94548 or OGAPODRAFT_15568
   Note: PAS_chr3_0822 or PAS_chr2-2_0272

34. Fatty acyl CoA peroxisomal transport via ABC system
   ATP [cytosol] + H2O [cytosol] + Octadecenoyl-CoA [cytosol] => ADP [cytosol] + H+ [cytosol] + Octadecenoyl-CoA [peroxisome] + Phosphate [cytosol]
   Genes: OGAPODRAFT_94548 or OGAPODRAFT_15568
   Note: PAS_chr3_0822 or PAS_chr2-2_0272

35. H2O transport  peroxisomal
   H2O [cytosol] <=> H2O [peroxisome]

36. Citratemalate antiport into peroxisome
   Citrate [peroxisome] + L-Malate [cytosol] <=> Citrate [cytosol] + L-Malate [peroxisome]

37. Citrateisocitrate antiport into peroxisome
   Citrate [cytosol] + Isocitrate [peroxisome] <=> Citrate [peroxisome] + Isocitrate [cytosol]

38. Malateoxaloacetate shuttle
   L-Malate [peroxisome] + Oxaloacetate [cytosol] <=> L-Malate [cytosol] + Oxaloacetate [peroxisome]

Genes: OGAPODRAFT_94548, OGAPODRAFT_15568, OGAPODRAFT_99244